# Cardiolipin Biosynthesis CL(14:1(11Z)/15:0/15:1(9Z)/16:1(9Z)) (SMP0008871, PW009729)

Organism: Saccharomyces cerevisiae
Category: Metabolite Pathway / Metabolic

## Description
The biosynthesis of cardiolipin (CL) begins in the endoplasmic reticulum. Glycerone phosphate interacts with an NADPH resulting in the release of NADP and glycerol 3-phosphate. Glycerol 3-phosphate reacts with glycerol-3-phosphate O-acyltransferase resulting in the release of 1-acyl-sn-glycerol 3-phosphate (lysophosphatidic acid or LysoPA). The resulting compound reacts with an acyl-CoA via lysophosphatidate acyltransferase, resulting in the release of a phosphatidic acid (PA or 1,2-diacyl-sn-glycerol 3-phosphate). Phosphatidic acid is transported to the mitochondrial outer membrane. Once in, it gets transported into the mitochondrial inner membrane. The phosphatidic acid reacts with cytidine triphosphate through a phosphatidate cytidyltransferase resulting in the release of a CDP-diacylglycerol (CDP-DG). The resulting compound reacts with a glycerol 3-phosphate through a CDP-diacylglycerol-glycerol-3-phosphate 3-phosphatidyltransferase resulting in the release of cytidine monophosphate and phosphatidylglycerophosphate (PGP). PGP reacts with phosphatidylglycerophosphatase GEP4 resulting in the release of phosphatidylglycerol (PG). PG reacts with a CDP-DG through a cardiolipin synthase resulting in the release of CL and cytidine monophosphate. Cardiolipin remodelling begins with the removal of an acyl chain to form 1-monolysocardiolipin (1-MLCL) via the lipase Cld1p. This is followed by the enzyme Taz1p transferring an acyl chain from a phospholipid (e.g. phosphatidylcholine) to reform cardiolipin.

## Steps
1. Hydrogen Ion + Glycerone phosphate + NADPH => NADP + Glycerol 3-phosphate
2. (2E)-Hexadecenoyl-CoA + Glycerol 3-phosphate => Coenzyme A + 1-palmitoylglycerol 3-phosphate; catalyst: Glycerol-3-phosphate O-acyltransferase (GPT2, SCT1)
3. Palmityl-CoA + 1-palmitoylglycerol 3-phosphate => Coenzyme A + PA(14:1(11Z)/15:0); catalyst: oleoyl-CoA: lysophosphatidate acyltransferase (LOA1, ALE1, TGL4, SLC1, TGL5)
4. Transport: PA(14:1(11Z)/15:0) [Mitochondrial Outer Membrane] => PA(14:1(11Z)/15:0) [Inner Membrane]; transporter: Ups1/Mdm35p heterodimer (UPS1, MDM35)
5. Transport: PA(14:1(11Z)/15:0) [Endoplasmic Reticulum] => PA(14:1(11Z)/15:0) [Mitochondrial Outer Membrane]; transporter: ERMES COMPLEX (MMM1, MDM12, MDM10, MDM34)
6. Cytidine triphosphate + Hydrogen Ion + PA(14:1(11Z)/15:0) => CDP-DG(14:1(11Z)/15:0) + Pyrophosphate; catalyst: Phosphatidate cytidylyltransferase (CDS1, TAM41); EC 2.7.7.41
7. CDP-DG(14:1(11Z)/15:0) + Glycerol 3-phosphate => Cytidine monophosphate + PGP(16:0/16:0) + Hydrogen Ion; catalyst: CDP-diacylglycerol--glycerol-3-phosphate 3-phosphatidyltransferase (PGS1); EC 2.7.8.5
8. Water + PGP(16:0/16:0) => PG(16:0/16:0) + Phosphate; catalyst: Phosphatidylglycerophosphatase GEP4, mitochondrial (GEP4); EC 3.1.3.27
9. PG(16:0/16:0) + CDP-DG(15:1(9Z)/16:1(9Z)) => Cytidine monophosphate + Hydrogen Ion + CL(14:1(11Z)/15:0/15:1(9Z)/16:1(9Z)); catalyst: Cardiolipin synthase (CMP-forming) (CRD1); EC 2.7.8.41
10. CL(14:1(11Z)/15:0/15:1(9Z)/16:1(9Z)) => CL(14:1(11Z)/15:0/15:1(9Z)/16:1(9Z)) (the change is not specified)
11. CL(14:1(11Z)/15:0/15:1(9Z)/16:1(9Z)) => 1-MLCL(0:0/15:0/15:1(9Z)/16:1(9Z)); catalyst: lipase Cldp1 (CENPK1137D_3078)
12. 1-MLCL(0:0/15:0/15:1(9Z)/16:1(9Z)) => 2-MLCL(15:0/15:1(9Z)/16:1(9Z)/0:0)
13. 2-MLCL(15:0/15:1(9Z)/16:1(9Z)/0:0) => 2-MLCL(15:0/15:1(9Z)/16:1(9Z)/0:0) (the change is not specified)
14. 2-MLCL(15:0/15:1(9Z)/16:1(9Z)/0:0) => CL(14:1(11Z)/15:0/15:1(9Z)/16:1(9Z)); catalyst: transacylase Taz1p (CENPK1137D_1833)

## Proteins
Glycerol-3-phosphate O-acyltransferase 2 (GPT2, P36148); Glycerol-3-phosphate O-acyltransferase 1 (SCT1, P32784); acyl-CoA:lyso-phospholipid acyltransferase (ALE1, Q08548); Probable 1-acyl-sn-glycerol-3-phosphate acyltransferase (SLC1, P33333); Lipase 4 (TGL4, P36165); Lysophosphatidic acid:oleoyl-CoA acyltransferase 1 (LOA1, Q06508); Lipase 5 (TGL5, Q12043); CDP-diacylglycerol--glycerol-3-phosphate 3-phosphatidyltransferase (PGS1, P25578); Phosphatidate cytidylyltransferase, mitochondrial (TAM41, P53230); Phosphatidylglycerophosphatase GEP4, mitochondrial (GEP4, P38812); Protein UPS1, mitochondrial (UPS1, Q05776); Mitochondrial distribution and morphology protein 34 (MDM34, P53083); Phosphatidate cytidylyltransferase (CDS1, P38221); Mitochondrial distribution and morphology protein 35 (MDM35, O60200); Maintenance of mitochondrial morphology protein 1 (MMM1, P41800); Mitochondrial distribution and morphology protein 10 (MDM10, P18409); Mitochondrial distribution and morphology protein 12 (MDM12, Q92328); Cardiolipin synthase (CMP-forming) (CRD1, Q07560); lipase Cldp1 (CENPK1137D_3078, N1P9W4); transacylase Taz1p (CENPK1137D_1833, N1NWI7)

## Metabolites
(2E)-Hexadecenoyl-CoA; 1-MLCL(0:0/15:0/15:1(9Z)/16:1(9Z)); 1-palmitoylglycerol 3-phosphate; 2-MLCL(15:0/15:1(9Z)/16:1(9Z)/0:0); CDP-DG(14:1(11Z)/15:0); CDP-DG(15:1(9Z)/16:1(9Z)); CL(14:1(11Z)/15:0/15:1(9Z)/16:1(9Z)); Coenzyme A; Cytidine monophosphate; Cytidine triphosphate; Glycerol 3-phosphate; Glycerone phosphate; Hydrogen Ion; NADP; NADPH; PA(14:1(11Z)/15:0); PG(16:0/16:0); PGP(16:0/16:0); Palmityl-CoA; Phosphate; Pyrophosphate; Water

## References
PMID 8196651, PMID 7961476, PMID 15210723, PMID 7476212, PMID 8789261, PMID 9169874, PMID 11544256, PMID 8196765, PMID 24374639, PMID 7608137, PMID 1332308, PMID 8972579, PMID 8203164